One subsystem of AGORA 1.03 Dorea formicigenerans ATCC 27755, a genome-scale metabolic model of Dorea formicigenerans ATCC 27755: 6 reactions and 6 genes.

reaction | equation | compartment | EC | gene rule | PMID
N-acetylglutamate synthase | Acetyl-CoA + L-glutamate(1-) → N-acetyl-L-glutamate(2-) + CoA + H+ | cytosol | 2.3.1.1 | 411461.4.peg.2263 or 411461.4.peg.2264 | -
N-acetyl-g-glutamyl-phosphate reductase | 2-acetamido-5-oxopentanoate + NADP+ + phosphate ⇌ N-acetyl-L-gamma-glutamyl phosphate(3-) + H+ + NADPH | cytosol | 1.2.1.38 | 411461.4.peg.2265 | -
L-Glutamate 5-Semialdehyde Dehydratase (Spontaneous) | L-Glutamate 5-semialdehyde → 1-Pyrroline-5-carboxylate + H2O + H+ | cytosol | - | unknown gene | -
ornithine carbamoyltransferase | Carbamoyl phosphate + Ornithine ⇌ L-citrulline + H+ + phosphate | cytosol | 2.1.3.3 | g.1356.peg.2670 | -
Ornithine Decarboxylase | H+ + Ornithine → CO2 + Putrescine | cytosol | 4.1.1.17 | g.1356.peg.1201 or g.1356.peg.523 | -
Spermidine Synthase | S-Adenosylmethioninamine + Putrescine → 5-Methylthioadenosine + H+ + Spermidine | cytosol | 2.5.1.16 | - | -

Genes: 411461.4.peg.2263, 411461.4.peg.2264, 411461.4.peg.2265, g.1356.peg.2670, g.1356.peg.1201, g.1356.peg.523

Subsystem: Urea cycle